A KEGG organism pathway
Organism: Colwellia sp. Arc7-635 (Prokaryotes > Bacteria > other Gammaproteobacteria > Colwellia)
Genes are placed on KEGG's reference pathway by orthology. The organism may not use every step.

[Reaction sequence 1]
Step 1: Starch => D-Glucose 1-phosphate. Starch + Orthophosphate <=> Amylose + D-Glucose 1-phosphate (R02111, EC 2.4.1.1). Catalysed by glycogen phosphorylase: EKO29_08325; 4-alpha-glucanotransferase: malQ (EKO29_08310); pullulanase: pulA (EKO29_07955).
Step 2: D-Glucose 1-phosphate <=> D-Glucose 6-phosphate (R08639, EC 5.4.2.2). Catalysed by phosphoglucomutase: EKO29_05605.

[Further reactions]
- Starch => Maltodextrin. Starch + n H2O <=> (n+1) Maltodextrin (R11261, EC 3.2.1.68). Catalysed by isoamylase: glgX (EKO29_08315).
- D-Glucose 1-phosphate => UDP-glucose. UTP + D-Glucose 1-phosphate <=> Diphosphate + UDP-glucose (R00289, EC 2.7.7.9). Catalysed by UTP--glucose-1-phosphate uridylyltransferase: galU (EKO29_16520).
- D-Glucose => D-Glucose 6-phosphate. ATP + D-Glucose <=> ADP + D-Glucose 6-phosphate (R00299, EC 2.7.1.2). Catalysed by glucokinase: EKO29_10770.
- D-Glucose 6-phosphate <=> D-Fructose 6-phosphate (R00771, EC 5.3.1.9). Catalysed by glucose-6-phosphate isomerase: EKO29_06280, EKO29_16515, EKO29_05875.
- Cellobiose => D-Glucose. Cellobiose + H2O <=> 2 D-Glucose (R00306, EC 3.2.1.21). Catalysed by beta-glucosidase: EKO29_13115; beta-glucosidase: EKO29_00255.
- Cellodextrin => Cellobiose + D-Glucose. Cellodextrin + (n-2) H2O <=> (n-2) D-Glucose + Cellobiose (R02887, EC 3.2.1.21). Catalysed by beta-glucosidase: EKO29_13115; beta-glucosidase: EKO29_00255.
- Maltose => D-Glucose + Amylose. Amylose + n D-Glucose <=> n Maltose (R05196, EC 2.4.1.25). Catalysed by 4-alpha-glucanotransferase: malQ.
- D-Fructose => D-Fructose 6-phosphate. ATP + D-Fructose <=> ADP + D-Fructose 6-phosphate (R00760, EC 2.7.1.4). Catalysed by fructokinase: EKO29_06295.
- Sucrose <=> D-Fructose + D-Glucose 1-phosphate. Sucrose + Orthophosphate <=> D-Fructose + D-Glucose 1-phosphate (R00803, EC 2.4.1.7). Catalysed by sucrose phosphorylase: EKO29_02030.
- beta-D-Glucoside => D-Glucose. beta-D-Glucoside + H2O <=> D-Glucose + ROH (R03527, EC 3.2.1.21). Catalysed by beta-glucosidase: EKO29_13115; beta-glucosidase: EKO29_00255.

This pathway is Starch and sucrose metabolism - Colwellia sp. Arc7-635.
KEGG pathway cov00500
Class: Metabolism > Carbohydrate metabolism

[Modules complete in this genome]
- Glycogen degradation, glycogen => glucose-6P (M00855)
